Generated by homology with MetaCyc database (JunGeng/Microbiota-D3): 3-hydroxypropanoate/4-hydroxybutanate cycle
Organism: Streptococcus thermophilus JIM 8232
4 reactions and 5 genes.

- 2 acetyl-CoA <-> acetoacetyl-CoA + coenzyme A in the system. acetyl-CoA C-acetyltransferase;acetoacetyl-CoA thiolase;acetyl-CoA acetyltransferase;acetoacetyl-CoA beta-ketothiolase (EC 2.3.1.9), encoded by WP_014621334.1.
- 3-oxopropanoate + NADPH + H+ -> 3-hydroxypropanoate + NADP+ in the system. malonic semialdehyde reductase;malonate semialdehyde reductase;3-hydroxypropionate:NADP+ oxidoreductase (EC 1.1.1.298), encoded by WP_014621399.1.
- acetyl-CoA + a [BCCP dimer]-N6-carboxybiotinyl-L-lysine -> malonyl-CoA + a [BCCP dimer]-N6-biotinyl-L-lysine in the system. acetyl-CoA carboxyltransferase;acetyl-CoA carboxylase;acetyl-CoA carboxytransferase;acetyl/propionyl-coa carboxylase alpha chain;Biotin carboxylase;acetyl CoA carboxytransferase (EC 2.1.3.15), encoded by accD or WP_014608000.1.
- NADPH + H+ + succinate semialdehyde -> 4-hydroxybutanoate + NADP+ in the system. succinate semialdehyde reductase (NADPH), encoded by WP_011681096.1. PMID 16460003.

Genes: WP_014621334.1, WP_014621399.1, accD, WP_014608000.1, WP_011681096.1